888828.3 (emmamglass/ProbioticsAndWomensHealth): Transport
Organism: Haemophilus parainfluenzae ATCC 33392
40 reactions.
The model file names no subsystems; reactions are grouped by the subsystem or pathway that their identifiers have in BiGG, VMH, KEGG or MetaCyc, so a group may be only a fragment of its pathway.

- Mn2+ [extracellular] + H2O [extracellular] + ATP [cytosol] ⇌ Mn2+ [cytosol] + ADP [cytosol] + Phosphate [cytosol] + H+ [cytosol]. Abc-Type Manganese Permease Complex (EC 3.6.3.35, 3.A.1.15.-, 7.2.2.c), no gene assigned.
- H2O [extracellular] + ATP [cytosol] + Mg [extracellular] → ADP [cytosol] + Phosphate [cytosol] + H+ [cytosol] + Mg [cytosol]. Mg2+-Importing Atpase (EC 3.6.3.2, 7.2.2.m), no gene assigned.
- Deoxyuridine [extracellular] ⇌ Deoxyuridine [cytosol]. Trans-Rxnavi-26458.Ce.Brachyexp.Deoxyuridine_Deoxyuridine, no gene assigned.
- PAN [extracellular] ⇌ PAN [cytosol]. Pantothenate transport via diffusion (extracellular to periplasm), no gene assigned.
- Citrulline [extracellular] ⇌ Citrulline [cytosol]. TRANS-RXN-227.cm, no gene assigned.
- Ca2+ [extracellular] + H2O [extracellular] + ATP [cytosol] ⇌ Ca2+ [cytosol] + ADP [cytosol] + Phosphate [cytosol] + H+ [cytosol]. calcium transport via ABC system (EC 3.6.3.-), no gene assigned.
- Nicotinamide [extracellular] ⇌ Nicotinamide [cytosol]. Nicotinamide Transport, no gene assigned.
- L-Valine [extracellular] + H2O [extracellular] + ATP [cytosol] → ADP [cytosol] + Phosphate [cytosol] + H+ [cytosol] + L-Valine [cytosol]. Nonpolar-Amino-Acid-Transporting Atpase (EC 3.6.3.22), no gene assigned.
- 2 H+ [extracellular] + 2 L-Histidine [extracellular] ⇌ 2 L-Histidine [cytosol] + 2 H+ [cytosol]. Cotransport of L-histidine and H+, no gene assigned.
- Pyridoxol [extracellular] ⇌ Pyridoxol [cytosol]. Vitamin B6 Transport (Plasma Membrane), no gene assigned.
- BIOT [extracellular] + H2O [extracellular] + ATP [cytosol] → ADP [cytosol] + Phosphate [cytosol] + H+ [cytosol] + BIOT [cytosol]. Biotin ABC transporter, no gene assigned.
- L-Glutamate [extracellular] + L-Proline [extracellular] ⇌ L-Glutamate [cytosol] + L-Proline [cytosol]. -, no gene assigned.
- L-Tryptophan [extracellular] + H2O [extracellular] + ATP [cytosol] → ADP [cytosol] + Phosphate [cytosol] + L-Tryptophan [cytosol] + H+ [cytosol]. Nonpolar-Amino-Acid-Transporting Atpase (EC 3.6.3.22), no gene assigned.
- H2O [extracellular] + ATP [cytosol] + L-Tyrosine [extracellular] → ADP [cytosol] + Phosphate [cytosol] + H+ [cytosol] + L-Tyrosine [cytosol]. ATP phosphohydrolase (polar-amino-acid-importing) (EC 3.6.3.21), no gene assigned.
- Ubiquinol-8 [extracellular] + Trithionate [extracellular] ⇌ Sulfite [cytosol] + H2S2O3 [cytosol] + Ubiquinone-8 [cytosol]. Trithionate Reductase, no gene assigned.
- 2 NADPH [cytosol] + O2 [cytosol] + 14 H+ [cytosol] → 2 H2O [extracellular] + 2 NADP [cytosol] + 12 H+ [extracellular]. Light_rxn_1, no gene assigned.
- Thiamin [extracellular] + H2O [extracellular] + ATP [cytosol] → ADP [cytosol] + Phosphate [cytosol] + H+ [cytosol] + Thiamin [cytosol]. Thiamine Transport Via Abc System (EC 7.6.2.p), no gene assigned.
- 2 H+ [extracellular] + 2 L-Leucine [extracellular] ⇌ 2 H+ [cytosol] + 2 L-Leucine [cytosol]. Cotransport of L-leucine and H+, no gene assigned.
- Folate [extracellular] ⇌ Folate [cytosol]. Folate Transport (Plastidial Membrane), no gene assigned.
- 2 Phosphate [extracellular] + D-mannose-6-phosphate [extracellular] ⇌ 2 Phosphate [cytosol] + D-mannose-6-phosphate [cytosol]. Mannose-6-phosphate transport via phosphate antiport (periplasm), no gene assigned.
- D-mannose-6-phosphate [extracellular] + H+ [extracellular] ⇌ H+ [cytosol] + D-mannose-6-phosphate [cytosol]. MAN6P transport in/out via proton symport, no gene assigned.
- Co2+ [extracellular] ⇌ Co2+ [cytosol]. cobalt (Co+2) transport via diffusion (extracellular to periplasm), no gene assigned.
- 3 H+ [extracellular] + 2 Na+ [extracellular] ⇌ 3 H+ [cytosol] + 2 Na+ [cytosol]. sodium proton antiporter (H:NA is 1.5) (periplasm), no gene assigned.
- 2 L-Phenylalanine [extracellular] + 2 H+ [extracellular] ⇌ 2 L-Phenylalanine [cytosol] + 2 H+ [cytosol]. Cotransport of L-phenylalanine and H+, no gene assigned.
- H+ [extracellular] + Nitrite [extracellular] + 3 Ubiquinol-8 [extracellular] → 2 H2O [cytosol] + NH3 [cytosol] + 3 Ubiquinone-8 [cytosol]. nitrite Reductase (Ubiquinole-8, periplasm), no gene assigned.
- Riboflavin [extracellular] ⇌ Riboflavin [cytosol]. Riboflavin permease, no gene assigned.
- 2 L-Methionine [extracellular] + 2 H+ [extracellular] ⇌ 2 L-Methionine [cytosol] + 2 H+ [cytosol]. Cotransport of L-methionine and H+, no gene assigned.
- Inosine [extracellular] ⇌ Inosine [cytosol]. inosine transport via diffusion (extracellular to periplasm), no gene assigned.
- 2 Cl- [extracellular] + H+ [extracellular] ⇌ H+ [cytosol] + 2 Cl- [cytosol]. Chloride/Proton Antiport, no gene assigned.
- 2 H+ [extracellular] + 2 L-Cysteine [extracellular] ⇌ 2 H+ [cytosol] + 2 L-Cysteine [cytosol]. Cotransport of L-cysteine and H+, no gene assigned.
- H+ [extracellular] + L-Threonine [extracellular] ⇌ H+ [cytosol] + L-Threonine [cytosol]. Trans-Rxnbwi-115637.Ce.Maizeexp.Thr_Thr, no gene assigned.
- 2 L-Serine [extracellular] + 2 H+ [extracellular] ⇌ 2 L-Serine [cytosol] + 2 H+ [cytosol]. Cotransport of L-serine and H+, no gene assigned.
- L-Lysine [extracellular] + H+ [extracellular] ⇌ L-Lysine [cytosol] + H+ [cytosol]. L-Lysine Transport Out Via Proton Antiport Reversible, no gene assigned.
- L-Arginine [extracellular] + L-Glutamine [extracellular] ⇌ L-Arginine [cytosol] + L-Glutamine [cytosol]. sodium independent glutamine/arginine exchange, no gene assigned.
- L-Asparagine [extracellular] ⇌ L-Asparagine [cytosol]. Trans-Rxnbwi-115362.Ce.Maizeexp.Asn_Asn, no gene assigned.
- D-Glucose [extracellular] + Phosphoenolpyruvate [cytosol] → Pyruvate [cytosol] + D-glucose-6-phosphate [cytosol]. D-Glucose Transport Via Pep:Pyr Pts, no gene assigned.
- L-Aspartate [extracellular] + 2 H+ [extracellular] ⇌ L-Aspartate [cytosol] + 2 H+ [cytosol]. Aspartate transport via proton symport (2 H) (periplasm), no gene assigned.
- 2 Glycine [extracellular] + 2 H+ [extracellular] ⇌ 2 Glycine [cytosol] + 2 H+ [cytosol]. Cotransport of L-glycine and H+, no gene assigned.
- L-Isoleucine [extracellular] + Na+ [extracellular] ⇌ L-Isoleucine [cytosol] + Na+ [cytosol]. L-Isoleucine Transport In Via Sodium Symport, no gene assigned.
- 2 L-Alanine [extracellular] + 2 H+ [extracellular] ⇌ 2 L-Alanine [cytosol] + 2 H+ [cytosol]. Cotransport of L-alanine and H+, no gene assigned.